# Microbial metabolism in diverse environments - Wohlfahrtiimonas chitiniclastica
KEGG pathway wcn01120
Organism: Wohlfahrtiimonas chitiniclastica (Prokaryotes > Bacteria > other Gammaproteobacteria > Wohlfahrtiimonas)
Genes are placed on KEGG's reference pathway by orthology. The organism may not use every step.
Class: Pathway map

## Pentose phosphate pathway, non-oxidative phase, fructose-6P => ribose-5P (module M00007, complete in this genome)
1) D-Fructose 6-phosphate + D-Glyceraldehyde 3-phosphate <=> D-Erythrose 4-phosphate + D-Xylulose 5-phosphate (R01067, EC 2.2.1.1). Catalysed by transketolase: tkt (PE074_08470).
2) D-Erythrose 4-phosphate + D-Fructose 6-phosphate <=> Sedoheptulose 7-phosphate + D-Glyceraldehyde 3-phosphate. Sedoheptulose 7-phosphate + D-Glyceraldehyde 3-phosphate <=> D-Erythrose 4-phosphate + D-Fructose 6-phosphate (R08575, EC 2.2.1.2). Catalysed by transaldolase: tal (PE074_00240).
3) Sedoheptulose 7-phosphate + D-Glyceraldehyde 3-phosphate <=> D-Ribose 5-phosphate + D-Xylulose 5-phosphate (R01641, EC 2.2.1.1). Catalysed by transketolase: tkt.
4) D-Xylulose 5-phosphate <=> D-Ribulose 5-phosphate. D-Ribulose 5-phosphate <=> D-Xylulose 5-phosphate (R01529, EC 5.1.3.1). Catalysed by ribulose-phosphate 3-epimerase: rpe (PE074_04695).
5) D-Ribulose 5-phosphate <=> D-Ribose 5-phosphate. D-Ribose 5-phosphate <=> D-Ribulose 5-phosphate (R01056, EC 5.3.1.6). Catalysed by ribose 5-phosphate isomerase A: rpiA (PE074_03285).

## Methylcitrate cycle (module M00982, complete in this genome)
1) Oxaloacetate + Propanoyl-CoA <=> 2-Methylcitrate. 2-Methylcitrate + CoA <=> Propanoyl-CoA + Oxaloacetate + H2O (R00931, EC 2.3.3.5). Catalysed by 2-methylcitrate synthase: prpC (PE074_01905).
2) 2-Methylcitrate <=> 2-Methyl-trans-aconitate. Reaction R11263. No gene is listed for this step.
3) 2-Methyl-trans-aconitate <=> (Z)-But-2-ene-1,2,3-tricarboxylate. Reaction R11264. No gene is listed for this step.
- Alternative to steps 2-3: 2-Methylcitrate <=> (Z)-But-2-ene-1,2,3-tricarboxylate. 2-Methylcitrate <=> (Z)-But-2-ene-1,2,3-tricarboxylate + H2O (R04424, EC 4.2.1.79). Catalysed by 2-methylcitrate dehydratase: PE074_01900.
4) (Z)-But-2-ene-1,2,3-tricarboxylate <=> (2S,3R)-3-Hydroxybutane-1,2,3-tricarboxylate. (2S,3R)-3-Hydroxybutane-1,2,3-tricarboxylate <=> (Z)-But-2-ene-1,2,3-tricarboxylate + H2O (R04425, EC 4.2.1.99). Catalysed by aconitate hydratase A / 2-methylisocitrate dehydratase: acnA (PE074_08215).
5) (2S,3R)-3-Hydroxybutane-1,2,3-tricarboxylate <=> Succinate. (2S,3R)-3-Hydroxybutane-1,2,3-tricarboxylate <=> Pyruvate + Succinate (R00409, EC 4.1.3.30). Catalysed by methylisocitrate lyase: prpB (PE074_01910).
6) Succinate <=> Fumarate. Quinone + Succinate <=> Hydroquinone + Fumarate (R02164, EC 1.3.5.1). Catalysed by succinate dehydrogenase flavoprotein subunit: sdhA (PE074_04110); succinate dehydrogenase iron-sulfur subunit: PE074_04105; succinate dehydrogenase cytochrome b subunit: sdhC (PE074_04120); succinate dehydrogenase membrane anchor subunit: sdhD (PE074_04115).
7) Fumarate <=> (S)-Malate. (S)-Malate <=> Fumarate + H2O (R01082, EC 4.2.1.2). Catalysed by fumarate hydratase, class I: PE074_05595; fumarate hydratase, class II: fumC (PE074_07120).
8) (S)-Malate <=> Oxaloacetate. (S)-Malate + Quinone <=> Oxaloacetate + Hydroquinone (R00361, EC 1.1.5.4). Catalysed by malate dehydrogenase (quinone): mqo (PE074_09050).

## Reductive pentose phosphate cycle (Calvin cycle) (module M00165, partly present)
1) CO2 + D-Ribulose 1,5-bisphosphate <=> 3-Phospho-D-glycerate. Reaction R00024. No gene is listed for this step.
2) 3-Phospho-D-glycerate <=> 3-Phospho-D-glyceroyl phosphate. ATP + 3-Phospho-D-glycerate <=> ADP + 3-Phospho-D-glyceroyl phosphate (R01512, EC 2.7.2.3). Catalysed by phosphoglycerate kinase: PE074_03630.
3) 3-Phospho-D-glyceroyl phosphate <=> D-Glyceraldehyde 3-phosphate. D-Glyceraldehyde 3-phosphate + Orthophosphate + NAD+ <=> 3-Phospho-D-glyceroyl phosphate + NADH + H+ (R01061, EC 1.2.1.12). Catalysed by glyceraldehyde 3-phosphate dehydrogenase (phosphorylating): gap (PE074_07840).
4) D-Glyceraldehyde 3-phosphate <=> Glycerone phosphate (R01015, EC 5.3.1.1). Catalysed by triosephosphate isomerase (TIM): tpiA (PE074_00600).
5) D-Glyceraldehyde 3-phosphate + Glycerone phosphate <=> D-Fructose 1,6-bisphosphate. D-Fructose 1,6-bisphosphate <=> Glycerone phosphate + D-Glyceraldehyde 3-phosphate (R01068, EC 4.1.2.13). Catalysed by fructose-bisphosphate aldolase, class II: fbaA (PE074_02100).
6) D-Fructose 1,6-bisphosphate <=> D-Fructose 6-phosphate. D-Fructose 1,6-bisphosphate + H2O <=> D-Fructose 6-phosphate + Orthophosphate (R00762, EC 3.1.3.11). Catalysed by fructose-1,6-bisphosphatase I: PE074_07385.
7) D-Fructose 6-phosphate + D-Glyceraldehyde 3-phosphate <=> D-Erythrose 4-phosphate + D-Xylulose 5-phosphate. Reaction R01067 (tkt), as in step 1 of module M00007.
8) D-Erythrose 4-phosphate + Glycerone phosphate <=> Sedoheptulose 1,7-bisphosphate. Sedoheptulose 1,7-bisphosphate <=> Glycerone phosphate + D-Erythrose 4-phosphate (R01829, EC 4.1.2.13). Catalysed by fructose-bisphosphate aldolase, class II: fbaA.
9) From the product of step 7: D-Erythrose 4-phosphate + D-Fructose 6-phosphate <=> Sedoheptulose 7-phosphate + D-Glyceraldehyde 3-phosphate. Reaction R08575 (tal), as in step 2 of module M00007.
10) From the product of step 8: Sedoheptulose 1,7-bisphosphate <=> Sedoheptulose 7-phosphate. Reaction R01845. No gene is listed for this step.
11) Sedoheptulose 7-phosphate + D-Glyceraldehyde 3-phosphate <=> D-Ribose 5-phosphate + D-Xylulose 5-phosphate. Reaction R01641 (tkt), as in step 3 of module M00007.
12) D-Ribose 5-phosphate <=> D-Ribulose 5-phosphate. Reaction R01056 (rpiA), as in step 5 of module M00007.
13) From the product of step 11: D-Xylulose 5-phosphate <=> D-Ribulose 5-phosphate. Reaction R01529 (rpe), as in step 4 of module M00007.
14) D-Ribulose 5-phosphate <=> D-Ribulose 1,5-bisphosphate. Reaction R01523. No gene is listed for this step.

## Pentose phosphate pathway (Pentose phosphate cycle) (module M00004, partly present)
1) beta-D-Glucose 6-phosphate <=> D-Glucono-1,5-lactone 6-phosphate. Reaction R02736 or R10907. No gene is listed for this step.
2) D-Glucono-1,5-lactone 6-phosphate <=> 6-Phospho-D-gluconate. Reaction R02035. No gene is listed for this step.
3) 6-Phospho-D-gluconate <=> D-Ribulose 5-phosphate. Reaction R01528 or R10221. No gene is listed for this step.
4) D-Ribulose 5-phosphate <=> D-Xylulose 5-phosphate. Reaction R01529 (rpe), as in step 4 of module M00007.
5) From the product of step 3: D-Ribulose 5-phosphate <=> D-Ribose 5-phosphate. Reaction R01056 (rpiA), as in step 5 of module M00007.
6) D-Ribose 5-phosphate + D-Xylulose 5-phosphate <=> Sedoheptulose 7-phosphate + D-Glyceraldehyde 3-phosphate. Reaction R01641 (tkt), as in step 3 of module M00007.
7) Sedoheptulose 7-phosphate + D-Glyceraldehyde 3-phosphate <=> D-Erythrose 4-phosphate + D-Fructose 6-phosphate. Reaction R08575 (tal), as in step 2 of module M00007.
8) D-Erythrose 4-phosphate + D-Xylulose 5-phosphate <=> D-Fructose 6-phosphate + D-Glyceraldehyde 3-phosphate. Reaction R01067 (tkt), as in step 1 of module M00007.
9) D-Fructose 6-phosphate <=> alpha-D-Glucose 6-phosphate. alpha-D-Glucose 6-phosphate <=> D-Fructose 6-phosphate (R13199, EC 5.3.1.9). Catalysed by glucose-6-phosphate isomerase: pgi (PE074_03515).
10) alpha-D-Glucose 6-phosphate <=> beta-D-Glucose 6-phosphate (R02739, EC 5.3.1.9). Catalysed by glucose-6-phosphate isomerase: pgi.

## Lysine degradation, bacteria, L-lysine => D-lysine => succinate (module M00960, partly present)
1) L-Lysine <=> D-Lysine. Reaction R00460. No gene is listed for this step.
2) D-Lysine <=> 6-Amino-2-oxohexanoate. Reaction R13034. No gene is listed for this step.
3) 6-Amino-2-oxohexanoate => Delta1-Piperideine-2-carboxylate. 6-Amino-2-oxohexanoate <=> Delta1-Piperideine-2-carboxylate + H2O (R04175). Non-enzymatic.
4) Delta1-Piperideine-2-carboxylate <=> L-Pipecolate. L-Pipecolate + NADP+ <=> Delta1-Piperideine-2-carboxylate + NADPH + H+ (R02203, EC 1.5.1.21). Catalysed by delta1-piperideine-2-carboxylate reductase: PE074_01120.
5) L-Pipecolate <=> (S)-2,3,4,5-Tetrahydropyridine-2-carboxylate. (S)-2,3,4,5-Tetrahydropyridine-2-carboxylate <=> L-Pipecolate (R08414). Catalysed by L-pipecolate oxidase: PE074_01125.
6) (S)-2,3,4,5-Tetrahydropyridine-2-carboxylate => L-2-Aminoadipate 6-semialdehyde. Reaction R02317. No gene is listed for this step.
7) L-2-Aminoadipate 6-semialdehyde <=> L-2-Aminoadipate (R13037). Catalysed by L-aminoadipate-semialdehyde dehydrogenase: PE074_01115.
8) L-2-Aminoadipate <=> 2-Oxoadipate. L-2-Aminoadipate + 2-Oxoglutarate <=> 2-Oxoadipate + L-Glutamate (R01939, EC 2.6.1.39). Catalysed by 2-aminoadipate transaminase: PE074_09270.
9) 2-Oxoadipate <=> (R)-2-Hydroxyglutarate. 2-Oxoadipate + Oxygen <=> (R)-2-Hydroxyglutarate + CO2 (R13011, EC 1.13.11.93). Catalysed by 2-oxoadipate dioxygenase/decarboxylase: PE074_09265.
10) (R)-2-Hydroxyglutarate <=> 2-Oxoglutarate (R13036, EC 1.1.-.-). Catalysed by (R)-2-hydroxyglutarate dehydrogenase: PE074_06695.
11) 2-Oxoglutarate <=> Succinate. Glutarate + 2-Oxoglutarate + Oxygen <=> (S)-2-Hydroxyglutarate + Succinate + CO2 (R12216, EC 1.14.11.64). Catalysed by glutarate dioxygenase: glaH (PE074_01960).

## Lysine degradation, bacteria, L-lysine => succinate (module M00956, partly present)
1) L-Lysine <=> Cadaverine. Reaction R00462. No gene is listed for this step.
2) Cadaverine <=> 5-Aminopentanal. Cadaverine + 2-Oxoglutarate <=> 5-Aminopentanal + L-Glutamate (R12214, EC 2.6.1.82). Catalysed by putrescine aminotransferase: PE074_01860.
3) 5-Aminopentanal <=> 5-Aminopentanoate. Reaction R12215. No gene is listed for this step.
4) 5-Aminopentanoate <=> 5-Oxopentanoate. 5-Aminopentanoate + 2-Oxoglutarate <=> 5-Oxopentanoate + L-Glutamate (R02274, EC 2.6.1.48). Catalysed by 4-aminobutyrate aminotransferase / (S)-3-amino-2-methylpropionate transaminase / 5-aminovalerate transaminase: PE074_00910, gabT (PE074_01990), gabT (PE074_08035).
5) 5-Oxopentanoate <=> Glutarate. 5-Oxopentanoate + NAD+ + H2O <=> Glutarate + NADH + H+ (R02401, EC 1.2.1.20). Catalysed by succinate-semialdehyde dehydrogenase / glutarate-semialdehyde dehydrogenase: PE074_01995, PE074_08030, PE074_08075, PE074_08295.
6) Glutarate + 2-Oxoglutarate <=> (S)-2-Hydroxyglutarate + Succinate. Reaction R12216 (glaH), as in step 11 of module M00960.
7) (S)-2-Hydroxyglutarate <=> 2-Oxoglutarate. Reaction R12217. No gene is listed for this step.

## Ectoine biosynthesis, aspartate => ectoine (module M00033, partly present)
1) L-Aspartate <=> 4-Phospho-L-aspartate. ATP + L-Aspartate <=> ADP + 4-Phospho-L-aspartate (R00480, EC 2.7.2.4). Catalysed by aspartate kinase: PE074_07090.
2) 4-Phospho-L-aspartate <=> L-Aspartate 4-semialdehyde. L-Aspartate 4-semialdehyde + Orthophosphate + NADP+ <=> 4-Phospho-L-aspartate + NADPH + H+ (R02291, EC 1.2.1.11). Catalysed by aspartate-semialdehyde dehydrogenase: asd (PE074_04030).
3) L-Aspartate 4-semialdehyde <=> L-2,4-Diaminobutanoate. L-Glutamate + L-Aspartate 4-semialdehyde <=> 2-Oxoglutarate + L-2,4-Diaminobutanoate (R06977, EC 2.6.1.76). Catalysed by diaminobutyrate-2-oxoglutarate transaminase: PE074_08800.
4) L-2,4-Diaminobutanoate <=> N(gamma)-Acetyldiaminobutyrate. Reaction R06978. No gene is listed for this step.
5) N(gamma)-Acetyldiaminobutyrate <=> Ectoine. Reaction R06979. No gene is listed for this step.

## Further reactions
- Acetyl-CoA <=> Malonyl-CoA. ATP + Acetyl-CoA + HCO3- <=> ADP + Orthophosphate + Malonyl-CoA (R00742, EC 6.4.1.2). Catalysed by acetyl-CoA carboxylase, biotin carboxylase subunit: accC (PE074_09680); acetyl-CoA carboxylase carboxyl transferase subunit alpha: PE074_06240; acetyl-CoA carboxylase carboxyl transferase subunit beta: accD (PE074_09705); acetyl-CoA carboxylase biotin carboxyl carrier protein: accB (PE074_09675).
- Propenoyl-CoA <=> Propanoyl-CoA. Propanoyl-CoA + NADP+ <=> Propenoyl-CoA + NADPH + H+ (R00919, EC 1.3.1.-). Catalysed by acrylyl-CoA reductase (NADPH): PE074_01635.
- Pyruvate <=> Oxaloacetate. ATP + Pyruvate + HCO3- <=> ADP + Orthophosphate + Oxaloacetate (R00344, EC 6.4.1.1). Catalysed by pyruvate carboxylase: PE074_07580.
- 2-Oxoglutarate <=> Isocitrate. Isocitrate + NADP+ <=> 2-Oxoglutarate + CO2 + NADPH + H+ (R00267, EC 1.1.1.42). Catalysed by isocitrate dehydrogenase: PE074_04495.
- Isocitrate <=> cis-Aconitate. Isocitrate <=> cis-Aconitate + H2O (R01900, EC 4.2.1.3). Catalysed by aconitate hydratase A / 2-methylisocitrate dehydratase: acnA.
- cis-Aconitate <=> Citrate. Citrate <=> cis-Aconitate + H2O (R01325, EC 4.2.1.3). Catalysed by aconitate hydratase A / 2-methylisocitrate dehydratase: acnA.
- Oxaloacetate + Acetyl-CoA <=> Citrate. Citrate + CoA <=> Acetyl-CoA + H2O + Oxaloacetate (R00351, EC 2.3.3.1, 2.3.3.5). Catalysed by citrate synthase: PE074_02235; 2-methylcitrate synthase: prpC.
- Isocitrate <=> Oxalosuccinate. Isocitrate + NADP+ <=> Oxalosuccinate + NADPH + H+ (R01899, EC 1.1.1.42). Catalysed by isocitrate dehydrogenase: PE074_04495.
- Oxalosuccinate <=> 2-Oxoglutarate. Oxalosuccinate <=> 2-Oxoglutarate + CO2 (R00268, EC 1.1.1.42). Catalysed by isocitrate dehydrogenase: PE074_04495.
- Glycine <=> L-Serine. 5,10-Methylenetetrahydrofolate + Glycine + H2O <=> Tetrahydrofolate + L-Serine (R00945, EC 2.1.2.1). Catalysed by glycine hydroxymethyltransferase: PE074_09595.
- 2-Phospho-D-glycerate <=> Phosphoenolpyruvate. 2-Phospho-D-glycerate <=> Phosphoenolpyruvate + H2O (R00658, EC 4.2.1.11). Catalysed by enolase 1/2/3: eno (PE074_02245).
- Acetate <=> Acetyl phosphate. ATP + Acetate <=> ADP + Acetyl phosphate (R00315, EC 2.7.2.1). Catalysed by acetate kinase: PE074_08380.
- 10-Formyltetrahydrofolate <=> 5,10-Methenyltetrahydrofolate. 5,10-Methenyltetrahydrofolate + H2O <=> 10-Formyltetrahydrofolate + H+ (R01655, EC 3.5.4.9). Catalysed by methylenetetrahydrofolate dehydrogenase (NADP+) / methenyltetrahydrofolate cyclohydrolase: folD (PE074_09840).
- 5,10-Methenyltetrahydrofolate <=> 5,10-Methylenetetrahydrofolate. 5,10-Methylenetetrahydrofolate + NADP+ <=> 5,10-Methenyltetrahydrofolate + NADPH (R01220, EC 1.5.1.5). Catalysed by methylenetetrahydrofolate dehydrogenase (NADP+) / methenyltetrahydrofolate cyclohydrolase: folD.
- 2-Dehydro-3-deoxy-6-phospho-D-gluconate <=> Pyruvate + D-Glyceraldehyde 3-phosphate. 2-Dehydro-3-deoxy-6-phospho-D-gluconate <=> D-Glyceraldehyde 3-phosphate + Pyruvate (R05605, EC 4.1.2.14). Catalysed by 2-dehydro-3-deoxyphosphogluconate aldolase / (4S)-4-hydroxy-2-oxoglutarate aldolase: eda (PE074_07255).
- D-Fructose 6-phosphate <=> D-Fructose 1,6-bisphosphate. ATP + D-Fructose 6-phosphate <=> ADP + D-Fructose 1,6-bisphosphate (R00756, EC 2.7.1.11). Catalysed by ATP-dependent phosphofructokinase / diphosphate-dependent phosphofructokinase: PE074_02055.
- Oxaloacetate <=> Phosphoenolpyruvate. ATP + Oxaloacetate <=> ADP + Phosphoenolpyruvate + CO2 (R00341, EC 4.1.1.49). Catalysed by phosphoenolpyruvate carboxykinase (ATP): pckA (PE074_00645).
- (S)-Malate <=> Pyruvate + CO2. (S)-Malate + NADP+ <=> Pyruvate + CO2 + NADPH + H+ (R00216, EC 1.1.1.40). Catalysed by malate dehydrogenase (oxaloacetate-decarboxylating)(NADP+): PE074_04590.
- Thiosulfate <=> Tetrathionate. 2 Thiosulfate + 2 Ferricytochrome c <=> Tetrathionate + 2 Ferrocytochrome c (R00029, EC 1.8.2.2). Catalysed by thiosulfate dehydrogenase: PE074_00305, PE074_01595.
- Acetaldehyde <=> Acetate. Acetaldehyde + NAD+ + H2O <=> Acetate + NADH + H+ (R00710, EC 1.2.1.3). Catalysed by aldehyde dehydrogenase (NAD+): PE074_02750.
- Succinate <=> Succinyl-CoA. Succinyl-CoA + Acetate <=> Acetyl-CoA + Succinate (R10343, EC 2.8.3.18). Catalysed by succinyl-CoA:acetate CoA-transferase: PE074_00025.
- Pyruvate <=> Phosphoenolpyruvate. ATP + Pyruvate <=> ADP + Phosphoenolpyruvate (R00200, EC 2.7.1.40). Catalysed by pyruvate kinase: pyk (PE074_09160), pykF (PE074_09435).
- Pyruvate <=> Acetyl-CoA. Pyruvate + CoA + NAD+ <=> Acetyl-CoA + CO2 + NADH + H+ (R00209, EC 1.2.1.104). Catalysed by pyruvate dehydrogenase E1 component: aceE (PE074_08500); dihydrolipoyl dehydrogenase: lpdA (PE074_04260), lpdA (PE074_08515); pyruvate dehydrogenase E2 component (dihydrolipoyllysine-residue acetyltransferase): aceF (PE074_08505).
- Pyruvate <=> Acetyl-CoA. Acetyl-CoA + Formate <=> CoA + Pyruvate (R00212, EC 2.3.1.54). Catalysed by formate C-acetyltransferase: pflB (PE074_08660).
- Succinate semialdehyde <=> Succinate. Succinate semialdehyde + NAD+ + H2O <=> Succinate + NADH + H+ (R00713, EC 1.2.1.16). Catalysed by succinate-semialdehyde dehydrogenase / glutarate-semialdehyde dehydrogenase: PE074_01995, PE074_08030, PE074_08075, PE074_08295.
- Succinate semialdehyde <=> Succinate. Succinate semialdehyde + NADP+ + H2O <=> Succinate + NADPH + H+ (R00714, EC 1.2.1.16, 1.2.1.79). Catalysed by succinate-semialdehyde dehydrogenase / glutarate-semialdehyde dehydrogenase: PE074_01995, PE074_08030, PE074_08075, PE074_08295.
- L-Glutamate <=> 2-Oxoglutarate. L-Glutamate + NAD+ + H2O <=> 2-Oxoglutarate + Ammonia + NADH + H+ (R00243, EC 1.4.1.2). Catalysed by glutamate dehydrogenase: PE074_05160.
- 2-Oxoglutarate <=> Succinyl-CoA. 2-Oxoglutarate + CoA + NAD+ <=> Succinyl-CoA + CO2 + NADH + H+ (R08549, EC 1.2.1.105). Catalysed by 2-oxoglutarate dehydrogenase E1 component: PE074_04250; dihydrolipoyl dehydrogenase: lpdA; 2-oxoglutarate dehydrogenase E2 component (dihydrolipoamide succinyltransferase): odhB (PE074_04255).
- L-Glutamate <=> 4-Aminobutanoate. L-Glutamate <=> 4-Aminobutanoate + CO2 (R00261, EC 4.1.1.15). Catalysed by glutamate decarboxylase: PE074_09520.
- 4-Aminobutanoate <=> Succinate semialdehyde. 4-Aminobutanoate + 2-Oxoglutarate <=> Succinate semialdehyde + L-Glutamate (R01648, EC 2.6.1.19). Catalysed by 4-aminobutyrate aminotransferase / (S)-3-amino-2-methylpropionate transaminase / 5-aminovalerate transaminase: PE074_00910, gabT.
- L-Glutamate <=> L-Glutamyl-tRNA(Glu). tRNA(Glu) + L-Glutamate + ATP <=> L-Glutamyl-tRNA(Glu) + Diphosphate + AMP (R05578, EC 6.1.1.17). Catalysed by glutamyl-tRNA synthetase: gltX (PE074_02590).
- L-Glutamyl-tRNA(Glu) <=> (S)-4-Amino-5-oxopentanoate. L-Glutamyl-tRNA(Glu) + NADPH + H+ <=> (S)-4-Amino-5-oxopentanoate + tRNA(Glu) + NADP+ (R04109, EC 1.2.1.70). Catalysed by glutamyl-tRNA reductase: hemA (PE074_03360).
- (S)-4-Amino-5-oxopentanoate <=> 5-Aminolevulinate. 5-Aminolevulinate <=> (S)-4-Amino-5-oxopentanoate (R02272, EC 5.4.3.8). Catalysed by glutamate-1-semialdehyde 2,1-aminomutase: hemL (PE074_04700).
- 5-Aminolevulinate <=> Porphobilinogen. 2 5-Aminolevulinate <=> Porphobilinogen + 2 H2O (R00036, EC 4.2.1.24). Catalysed by porphobilinogen synthase: hemB (PE074_07105).
- Porphobilinogen <=> Hydroxymethylbilane. 4 Porphobilinogen + H2O <=> Hydroxymethylbilane + 4 Ammonia (R00084, EC 2.5.1.61). Catalysed by hydroxymethylbilane synthase: hemC (PE074_07205).
- 3-Phospho-D-glycerate <=> 3-Phosphonooxypyruvate. 3-Phospho-D-glycerate + NAD+ <=> 3-Phosphonooxypyruvate + NADH + H+ (R01513, EC 1.1.1.95). Catalysed by D-3-phosphoglycerate dehydrogenase / 2-oxoglutarate reductase: serA (PE074_05175).
- Glycerone phosphate <=> Methylglyoxal. Glycerone phosphate <=> Methylglyoxal + Orthophosphate (R01016, EC 4.2.3.3). Catalysed by methylglyoxal synthase: PE074_06070.
- D-Fructose 6-phosphate <=> D-Fructose 1,6-bisphosphate. Diphosphate + D-Fructose 6-phosphate <=> Orthophosphate + D-Fructose 1,6-bisphosphate (R00764, EC 2.7.1.90). Catalysed by ATP-dependent phosphofructokinase / diphosphate-dependent phosphofructokinase: PE074_02055.
- D-Ribose 5-phosphate <=> 5-Phospho-alpha-D-ribose 1-diphosphate. ATP + D-Ribose 5-phosphate <=> AMP + 5-Phospho-alpha-D-ribose 1-diphosphate (R01049, EC 2.7.6.1). Catalysed by ribose-phosphate pyrophosphokinase: PE074_09325.
- L-Serine <=> O-Acetyl-L-serine. L-Serine + Acetyl-CoA <=> O-Acetyl-L-serine + CoA (R00586, EC 2.3.1.30). Catalysed by serine O-acetyltransferase: cysE (PE074_07315).
- Hydrogen sulfide + O-Acetyl-L-serine <=> Acetate + L-Cysteine. O-Acetyl-L-serine + Hydrogen sulfide <=> L-Cysteine + Acetate (R00897, EC 2.5.1.47). Catalysed by cysteine synthase: cysK (PE074_01230).
- L-Serine <=> 5,10-Methylenetetrahydromethanopterin. L-Serine + 5,6,7,8-Tetrahydromethanopterin <=> 5,10-Methylenetetrahydromethanopterin + Glycine + H2O (R09099, EC 2.1.2.1). Catalysed by glycine hydroxymethyltransferase: PE074_09595.
- 2-Phospho-D-glycerate <=> 3-Phospho-D-glycerate (R01518, EC 5.4.2.12). Catalysed by 2,3-bisphosphoglycerate-independent phosphoglycerate mutase: gpmI (PE074_07605).
- alpha-D-Glucose 6-phosphate <=> beta-D-Fructose 6-phosphate (R02740, EC 5.3.1.9). Catalysed by glucose-6-phosphate isomerase: pgi.
- 3-Fumarylpyruvate <=> Fumarate + Pyruvate. 3-Fumarylpyruvate + H2O <=> Fumarate + Pyruvate (R01085, EC 3.7.1.20). Catalysed by fumarylpyruvate hydrolase: PE074_01875.
- 4-Hydroxybenzoate <=> Phenol. 4-Hydroxybenzoate <=> Phenol + CO2 (R01238, EC 4.1.1.61). Catalysed by flavin prenyltransferase: PE074_08620.
- Formate <=> CO2. Formate + NAD+ <=> H+ + CO2 + NADH (R00519, EC 1.17.1.9). Catalysed by formate dehydrogenase iron-sulfur subunit: fdxH (PE074_07700); formate dehydrogenase subunit gamma: PE074_07695.
- D-Gluconic acid <=> 2-Keto-D-gluconic acid. D-Gluconic acid + FAD <=> 2-Keto-D-gluconic acid + FADH2 (R01741, EC 1.1.99.3). Catalysed by gluconate 2-dehydrogenase (acceptor) , cytochrome c subunit: PE074_01590.
- L-Aspartate 4-semialdehyde <=> (2S,4S)-4-Hydroxy-2,3,4,5-tetrahydrodipicolinate. L-Aspartate 4-semialdehyde + Pyruvate <=> (2S,4S)-4-Hydroxy-2,3,4,5-tetrahydrodipicolinate + H2O (R10147, EC 4.3.3.7). Catalysed by 4-hydroxy-tetrahydrodipicolinate synthase: dapA (PE074_03560).
- L-2,4-Diaminobutanoate <=> 1,3-Diaminopropane. L-2,4-Diaminobutanoate <=> 1,3-Diaminopropane + CO2 (R07650, EC 4.1.1.86). Catalysed by L-2,4-diaminobutyrate decarboxylase: PE074_08795.
- Ammonia <=> L-Glutamine. ATP + L-Glutamate + Ammonia <=> ADP + Orthophosphate + L-Glutamine (R00253, EC 6.3.1.2). Catalysed by glutamine synthetase: glnA (PE074_04520).
- Hydrogen sulfide <=> Polysulfide. n Hydrogen sulfide + n Quinone <=> Polysulfide + n Hydroquinone (R10152, EC 1.8.5.4). Catalysed by sulfide:quinone oxidoreductase: PE074_09135.
- Thiosulfate <=> Sulfite. Thiosulfate + Cyanide ion <=> Sulfite + Thiocyanate (R01931, EC 2.8.1.1). Catalysed by thiosulfate/3-mercaptopyruvate sulfurtransferase: PE074_09150; thiosulfate sulfurtransferase: PE074_05795.
- Thiosulfate <=> Tetrathionate. Tetrathionate + 2 e- <=> 2 Thiosulfate (R10150). Catalysed by tetrathionate reductase subunit A: PE074_09420; tetrathionate reductase subunit B: ttrB (PE074_09410); tetrathionate reductase subunit C: nrfD (PE074_09415).
- D-Glucose 1-phosphate <=> UDP-glucose. UTP + D-Glucose 1-phosphate <=> Diphosphate + UDP-glucose (R00289, EC 2.7.7.9). Catalysed by UTP--glucose-1-phosphate uridylyltransferase: galU (PE074_03505).
- UDP-glucose <=> UDP-glucuronate. UDP-glucose + H2O + 2 NAD+ <=> UDP-glucuronate + 2 NADH + 2 H+ (R00286, EC 1.1.1.22). Catalysed by UDPglucose 6-dehydrogenase: PE074_03510.
- Ethanol <=> Acetaldehyde. Ethanol + NAD+ <=> Acetaldehyde + NADH + H+ (R00754, EC 1.1.1.1). Catalysed by alcohol dehydrogenase: yiaY (PE074_00440).
- D-Fructose 1-phosphate <=> Glycerone phosphate. D-Fructose 1-phosphate <=> Glycerone phosphate + D-Glyceraldehyde (R02568, EC 4.1.2.13). Catalysed by fructose-bisphosphate aldolase, class II: fbaA.
- beta-D-Glucose <=> beta-D-Glucose 6-phosphate. ATP + beta-D-Glucose <=> ADP + beta-D-Glucose 6-phosphate (R01600, EC 2.7.1.2). Catalysed by glucokinase: PE074_06855.
- alpha-D-Glucose <=> alpha-D-Glucose 6-phosphate. ATP + alpha-D-Glucose <=> ADP + alpha-D-Glucose 6-phosphate (R01786, EC 2.7.1.2). Catalysed by glucokinase: PE074_06855.
- Butanoyl-CoA <=> Crotonoyl-CoA. Butanoyl-CoA + NAD+ <=> Crotonoyl-CoA + NADH + H+ (R01171, EC 1.3.1.44). Catalysed by enoyl-[acyl-carrier protein] reductase / trans-2-enoyl-CoA reductase (NAD+): PE074_00235.
- O-Phospho-L-homoserine <=> L-Threonine. O-Phospho-L-homoserine + H2O <=> L-Threonine + Orthophosphate (R01466, EC 4.2.3.1). Catalysed by threonine synthase: thrC (PE074_05170).
- L-Homoserine <=> L-Aspartate 4-semialdehyde. L-Homoserine + NAD+ <=> L-Aspartate 4-semialdehyde + NADH + H+ (R01773, EC 1.1.1.3). Catalysed by homoserine dehydrogenase: PE074_06265.
- L-Homoserine <=> L-Aspartate 4-semialdehyde. L-Homoserine + NADP+ <=> L-Aspartate 4-semialdehyde + NADPH + H+ (R01775, EC 1.1.1.3). Catalysed by homoserine dehydrogenase: PE074_06265.
- L-Homoserine <=> O-Succinyl-L-homoserine. Succinyl-CoA + L-Homoserine <=> CoA + O-Succinyl-L-homoserine (R01777, EC 2.3.1.46). Catalysed by homoserine O-succinyltransferase/O-acetyltransferase: metA (PE074_07885).
- meso-2,6-Diaminoheptanedioate <=> L-Lysine. meso-2,6-Diaminoheptanedioate <=> L-Lysine + CO2 (R00451, EC 4.1.1.20). Catalysed by diaminopimelate decarboxylase: lysA (PE074_02350).
- D-Fructose <=> D-Fructose 1-phosphate. Protein N(pi)-phospho-L-histidine + D-Fructose <=> Protein histidine + D-Fructose 1-phosphate (R03232, EC 2.7.1.202). Catalysed by fructose PTS system EIIBC or EIIC component: PE074_06175.
- O-Phospho-L-serine <=> 3-Phosphonooxypyruvate. O-Phospho-L-serine + 2-Oxoglutarate <=> 3-Phosphonooxypyruvate + L-Glutamate (R04173, EC 2.6.1.52). Catalysed by phosphoserine aminotransferase: serC (PE074_06990).
- 2,3,4,5-Tetrahydrodipicolinate <=> (2S,4S)-4-Hydroxy-2,3,4,5-tetrahydrodipicolinate. 2,3,4,5-Tetrahydrodipicolinate + NAD+ + H2O <=> (2S,4S)-4-Hydroxy-2,3,4,5-tetrahydrodipicolinate + NADH + H+ (R04198, EC 1.17.1.8). Catalysed by 4-hydroxy-tetrahydrodipicolinate reductase: dapB (PE074_06815).
- 2,3,4,5-Tetrahydrodipicolinate <=> (2S,4S)-4-Hydroxy-2,3,4,5-tetrahydrodipicolinate. 2,3,4,5-Tetrahydrodipicolinate + NADP+ + H2O <=> (2S,4S)-4-Hydroxy-2,3,4,5-tetrahydrodipicolinate + NADPH + H+ (R04199, EC 1.17.1.8). Catalysed by 4-hydroxy-tetrahydrodipicolinate reductase: dapB.
- N-Succinyl-LL-2,6-diaminoheptanedioate <=> N-Succinyl-2-L-amino-6-oxoheptanedioate. N-Succinyl-LL-2,6-diaminoheptanedioate + 2-Oxoglutarate <=> N-Succinyl-2-L-amino-6-oxoheptanedioate + L-Glutamate (R04475, EC 2.6.1.17). Catalysed by acetylornithine/N-succinyldiaminopimelate aminotransferase: PE074_01270.
- Chloroacetaldehyde <=> Chloroacetic acid. Chloroacetaldehyde + NAD+ + H2O <=> Chloroacetic acid + NADH + H+ (R05286, EC 1.2.1.3). Catalysed by aldehyde dehydrogenase (NAD+): PE074_02750.
- trans-3-Chloro-2-propene-1-ol <=> trans-3-Chloroallyl aldehyde. trans-3-Chloro-2-propene-1-ol + NAD+ <=> trans-3-Chloroallyl aldehyde + NADH + H+ (R05233, EC 1.1.1.1). Catalysed by alcohol dehydrogenase: yiaY.
- trans-3-Chloroallyl aldehyde <=> trans-3-Chloroacrylic acid. trans-3-Chloroallyl aldehyde + H2O <=> trans-3-Chloroacrylic acid + 2 H+ (R05237, EC 1.2.1.3). Catalysed by aldehyde dehydrogenase (NAD+): PE074_02750.
- cis-3-Chloro-2-propene-1-ol <=> cis-3-Chloroallyl aldehyde. cis-3-Chloro-2-propene-1-ol + NAD+ <=> cis-3-Chloroallyl aldehyde + NADH + H+ (R05234, EC 1.1.1.1). Catalysed by alcohol dehydrogenase: yiaY.
- cis-3-Chloroallyl aldehyde <=> cis-3-Chloroacrylic acid. cis-3-Chloroallyl aldehyde + H2O <=> cis-3-Chloroacrylic acid + 2 H+ (R05238, EC 1.2.1.3). Catalysed by aldehyde dehydrogenase (NAD+): PE074_02750.
- Trimethylamine N-oxide <=> Trimethylamine. Trimethylamine + NADPH + H+ + Oxygen <=> Trimethylamine N-oxide + NADP+ + H2O (R05623, EC 1.14.13.148). Catalysed by trimethylamine monooxygenase: PE074_07680.
- 1-Hydroxymethylnaphthalene <=> 1-Naphthaldehyde. 1-Hydroxymethylnaphthalene + NAD+ <=> 1-Naphthaldehyde + NADH + H+ (R06917, EC 1.1.1.1). Catalysed by alcohol dehydrogenase: yiaY.
- (2-Naphthyl)methanol <=> 2-Naphthaldehyde. (2-Naphthyl)methanol + NAD+ <=> 2-Naphthaldehyde + NADH + H+ (R06927, EC 1.1.1.1). Catalysed by alcohol dehydrogenase: yiaY.
- Trinitrotoluene <=> 4-Hydroxylamino-2,6-dinitrotoluene. Trinitrotoluene + 2 NADPH + 2 H+ <=> 4-Hydroxylamino-2,6-dinitrotoluene + 2 NADP+ + H2O (R08014, EC 1.-.-.-). Catalysed by nitroreductase / dihydropteridine reductase: nfsB (PE074_02485).
- Trinitrotoluene <=> 4-Hydroxylamino-2,6-dinitrotoluene. Trinitrotoluene + 2 NADH + 2 H+ <=> 4-Hydroxylamino-2,6-dinitrotoluene + 2 NAD+ + H2O (R08017, EC 1.-.-.-). Catalysed by nitroreductase / dihydropteridine reductase: nfsB.
- Trinitrotoluene <=> 2-Hydroxylamino-4,6-dinitrotoluene. Trinitrotoluene + 2 NADH + 2 H+ <=> 2-Hydroxylamino-4,6-dinitrotoluene + 2 NAD+ + H2O (R08042, EC 1.-.-.-). Catalysed by nitroreductase / dihydropteridine reductase: nfsB.

## Modules complete in this genome
- Pentose phosphate pathway, non-oxidative phase, fructose-6P => ribose-5P (M00007)
- Methylcitrate cycle (M00982)

## Related pathways
- Glycolysis / Gluconeogenesis; Citrate cycle (TCA cycle); Pentose phosphate pathway; Pentose and glucuronate interconversions; Fructose and mannose metabolism; Ascorbate and aldarate metabolism; Purine metabolism; Glycine, serine and threonine metabolism; Lysine biosynthesis; Lysine degradation; Tyrosine metabolism; Phenylalanine metabolism; Inositol phosphate metabolism; Pyruvate metabolism; Chloroalkane and chloroalkene degradation; Naphthalene degradation; Glyoxylate and dicarboxylate metabolism; Nitrotoluene degradation; Methane metabolism; Carbon fixation by Calvin cycle; Other carbon fixation pathways; Vitamin B6 metabolism; Nicotinate and nicotinamide metabolism; Nitrogen metabolism; Sulfur metabolism
